Pyruvate metabolism in Synechocystis sp. PCC 6803
Subsystem of model_without_propensities (StochSS/GillesPy2), a genome-scale metabolic model of Synechocystis sp. PCC 6803. It holds 5 reactions and 5 genes.
The model file names no subsystems; reactions are grouped by the subsystem or pathway that their identifiers have in BiGG, VMH, KEGG or MetaCyc, so a group may be only a fragment of its pathway.

1. acetate kinase (ACKr), EC 2.7.2.1, 2.7.2.15
   Acetate + ATP <=> Acetyl phosphate + ADP  (cytosplasm)
   Genes: sll1299

2. phosphotransacetylase (PTAr), EC 2.3.1.8
   Acetyl-CoA + Phosphate <=> Acetyl phosphate + CoA  (cytosplasm)
   Genes: slr2132

3. acetyl-CoA synthetase (ACS), EC 6.2.1.1
   Acetate + ATP + CoA => Acetyl-CoA + AMP + Diphosphate  (cytosplasm)
   Genes: sll0542

4. D-Lactaldehyde_NAD+ oxidoreductase (glutathione-formylating) (LALDO)
   Reduced glutathione + D-Lactaldehyde + NAD+ <=> H+ + (R)-S-Lactoylglutathione + NADH  (cytosplasm)
   Genes: sll0990

5. D-lactate dehydrogenase (LDH_D), EC 1.1.1.28
   D-Lactate + NAD+ <=> H+ + NADH + Pyruvate  (cytosplasm)
   Genes: slr1556